One subsystem of SRR9274611.asm1 (Gibbons-Lab/2021_microbiome_course_data), a genome-scale metabolic model of an organism or community that the file does not name: 15 reactions and 11 genes.
The model file names no subsystems; reactions are grouped by the subsystem or pathway that their identifiers have in BiGG, VMH, KEGG or MetaCyc, so a group may be only a fragment of its pathway.

1. Agmatine deaminase, EC 3.5.3.12
   Agmatine + H2O → N-Carbamoylputrescine + Ammonium  (cytosol)
   Genes: k141_65_36

2. N-carbamoylputrescine amidohydrolase
   N-Carbamoylputrescine + 2 H2O + H+ → Bicarbonate + Ammonium + Putrescine  (cytosol)
   Genes: k141_65_35

3. Allantoinase, EC 3.5.2.5
   Allantoin + H2O → Allantoate + H+  (cytosol)
   Genes: k141_25_215

4. Glycine cleavage system, cytosol, EC 1.4.4.2, 1.8.1.4, 2.1.2.10
   CO2 + 5,10-Methylenetetrahydrofolate + Nicotinamide adenine dinucleotide - reduced + Ammonium → Glycine + Nicotinamide adenine dinucleotide + 5,6,7,8-Tetrahydrofolate  (cytosol)
   Genes: k141_64_31

5. NADH:flavorubredoxin oxidoreductase, EC 1.7.1.14
   H+ + Nicotinamide adenine dinucleotide - reduced + 2 Nitric oxide → H2O + Nitrous oxide + Nicotinamide adenine dinucleotide  (cytosol)
   Genes: k141_307_84 or (k141_307_84 and k141_66_39)

6. Nitrous oxide reductase (nadh), EC 1.7.99.6
   H+ + Nitrous oxide + Nicotinamide adenine dinucleotide - reduced → H2O + Nitrogen + Nicotinamide adenine dinucleotide  (cytosol)
   Genes: k141_202_13

7. Nitrate reductase (Ubiquinol-8)
   Nitrate [periplasm] + Ubiquinol-8 [cytosol] → H2O [periplasm] + Nitrite [periplasm] + Ubiquinone-8 [cytosol]

8. Nitrite Reductase (Ubiquinole-8, periplasm)
   2 H+ [periplasm] + Nitrite [periplasm] + 3 Ubiquinol-8 [cytosol] → 2 H2O [periplasm] + Ammonium [periplasm] + 3 Ubiquinone-8 [cytosol]
   Genes: k141_276_111

9. Nitrite Reductase (Menaquinole-8, periplasm)
   2 H+ [periplasm] + 3 Menaquinol 8 [cytosol] + Nitrite [periplasm] → 2 H2O [periplasm] + 3 Menaquinone 8 [cytosol] + Ammonium [periplasm]
   Genes: k141_276_111

10. Nitrite Reductase (NADPH), EC 1.7.1.4
   5 H+ + 3 Nicotinamide adenine dinucleotide phosphate - reduced + Nitrite → 2 H2O + 3 Nicotinamide adenine dinucleotide phosphate + Ammonium  (cytosol)
   Genes: k141_175_7

11. Nitrite reductase (NADH)
   4 H+ + 3 Nicotinamide adenine dinucleotide - reduced + Nitrite → H2O + 3 Nicotinamide adenine dinucleotide + Ammonium hydroxide  (cytosol)
   Genes: k141_175_7

12. Nitrite reductase (NADPH), EC 1.7.1.4
   4 H+ + 3 Nicotinamide adenine dinucleotide phosphate - reduced + Nitrite → H2O + 3 Nicotinamide adenine dinucleotide phosphate + Ammonium hydroxide  (cytosol)
   Genes: k141_175_7

13. Ureidoglycolate hydrolase, EC 3.5.1.116, 3.5.3.19
   H2O + 2 H+ + (-)-Ureidoglycolate → CO2 + Glyoxylate + 2 Ammonium  (cytosol)

14. Glutamate dehydrogenase (NAD), EC 1.4.1.2, 1.4.1.3, 1.4.1.4
   L-Glutamate + H2O + Nicotinamide adenine dinucleotide ⇌ 2-Oxoglutarate + 2 H+ + Nicotinamide adenine dinucleotide - reduced + Ammonia  (cytosol)
   Genes: k141_266_11

15. L-glutamate ferredoxin oxidoreductase, EC 1.4.7.1
   2-Oxoglutarate + 2 Reduced ferredoxin + L-Glutamine + 2 H+ → 2 Oxidized ferredoxin + 2 L-Glutamate  (cytosol)
   Genes: k141_285_48

Genes: k141_65_36, k141_25_215, k141_65_35, k141_266_11, k141_285_48, k141_64_31, k141_202_13, k141_307_84, k141_66_39, k141_175_7, k141_276_111

Subsystem: Nitrogen metabolism